Cardiolipin Biosynthesis CL(16:0/16:0/16:1(9Z)/20:1(11Z)) (SMP0098244, PW099267)

Organism: Drosophila melanogaster
Category: Metabolic

Description
Cardiolipin (CL) is an important component of the inner mitochondrial membrane where it constitutes about 20% of the total lipid composition. It is essential for the optimal function of numerous enzymes that are involved in mitochondrial energy metabolism (Wikipedia). Cardiolipin biosynthesis occurs mainly in the mitochondria, but there also exists an alternative synthesis route for CDP-diacylglycerol that takes place in the endoplasmic reticulum. This second route may supplement this pathway. All membrane-localized enzymes are coloured dark green in the image. First, dihydroxyacetone phosphate (or glycerone phosphate) from glycolysis is used by the cytosolic enzyme glycerol-3-phosphate dehydrogenase [NAD(+)] to synthesize sn-glycerol 3-phosphate. Second, the mitochondrial outer membrane enzyme glycerol-3-phosphate acyltransferase esterifies an acyl-group to the sn-1 position of sn-glycerol 3-phosphate to form 1-acyl-sn-glycerol 3-phosphate (lysophosphatidic acid or LPA). Third, the enzyme 1-acyl-sn-glycerol-3-phosphate acyltransferase converts LPA into phosphatidic acid (PA or 1,2-diacyl-sn-glycerol 3-phosphate) by esterifying an acyl-group to the sn-2 position of the glycerol backbone. PA is then transferred to the inner mitochondrial membrane to continue cardiolipin synthesis. Fourth, magnesium-dependent phosphatidate cytidylyltransferase catalyzes the conversion of PA into CDP-diacylglycerol. Fifth, CDP-diacylglycerol--glycerol-3-phosphate 3-phosphatidyltransferase synthesizes phosphatidylglycerophosphate (PGP). Sixth, phosphatidylglycerophosphatase and protein-tyrosine phosphatase dephosphorylates PGP to form phosphatidylglycerol (PG). Last, cardiolipin synthase catalyzes the synthesis of cardiolipin by transferring a phosphatidyl group from a second CDP-diacylglycerol to PG. It requires a divalent metal cation cofactor.

Reactions
1. NADH + Dihydroxyacetone phosphate + Hydrogen Ion => NAD + Glycerol 3-phosphate; enzyme: Glycerol-3-phosphate dehydrogenase [NAD(+)], cytoplasmic (Gpdh)
2. Palmityl-CoA + Glycerol 3-phosphate => Coenzyme A + LPA(16:0/0:0); enzyme: BcDNA.GH07066 (mino)
3. Palmityl-CoA + LPA(16:0/0:0) => Coenzyme A + PA(16:0/16:0); enzyme: 1-acyl-sn-glycerol-3-phosphate acyltransferase (Agpat1)
4. Transport: PA(16:0/16:0) [Mitochondrial Outer Membrane] => PA(16:0/16:0) [Mitochondrial Inner Membrane]
5. Cytidine triphosphate + PA(16:0/16:0) => Pyrophosphate + CDP-DG(16:0/16:0); enzyme: Phosphatidate cytidylyltransferase (CdsA-RA); EC 2.7.7.41
6. Glycerol 3-phosphate + CDP-DG(16:0/16:0) => Cytidine monophosphate + PGP(16:0/16:0); enzyme: CDP-diacylglycerol--glycerol-3-phosphate 3-phosphatidyltransferase (PL D); EC 2.7.8.5
7. Water + PGP(16:0/16:0) => PG(16:0/16:0) + Phosphate; enzyme: Phosphatidylglycerophosphatase and protein-tyrosine phosphatase 1 (PTPMT1)
8. PG(16:0/16:0) + CDP-DG(16:1(9Z)/20:1(11Z)) => CL(16:0/16:0/16:1(9Z)/20:1(11Z)) + Cytidine monophosphate; enzyme: Probable cardiolipin synthase (CMP-forming) (CLS)

Linked pathways
Glycolysis via Dihydroxyacetone phosphate

Proteins
Phosphatidate cytidylyltransferase (CdsA-RA, B6IDT4); BcDNA.GH07066 (mino, Q9Y137); 1-acyl-sn-glycerol-3-phosphate acyltransferase (Agpat1, Q9VYJ4); Glycerol-3-phosphate dehydrogenase [NAD(+)], cytoplasmic (Gpdh, Q9VML0); CDP-diacylglycerol--glycerol-3-phosphate 3-phosphatidyltransferase (PL D, Q9VE36); Phosphatidylglycerophosphatase and protein-tyrosine phosphatase 1 (PTPMT1, Q9VCI6); Probable cardiolipin synthase (CMP-forming) (CLS, Q9VBN4)

Metabolites
CDP-DG(16:0/16:0); CDP-DG(16:1(9Z)/20:1(11Z)); CL(16:0/16:0/16:1(9Z)/20:1(11Z)); Coenzyme A; Cytidine monophosphate; Cytidine triphosphate; Dihydroxyacetone phosphate; Glycerol 3-phosphate; Hydrogen Ion; LPA(16:0/0:0); NAD; NADH; PA(16:0/16:0); PG(16:0/16:0); PGP(16:0/16:0); Palmityl-CoA; Phosphate; Pyrophosphate; Water